NAD biosynthesis from 2-amino-3-carboxymuconate semialdehyde in an organism or community that the file does not name
Subsystem of GCA_010669225.1 (dienerlab/2026_strain_course), a genome-scale metabolic model of an organism or community that the file does not name. It holds 5 reactions and 2 genes.

- ATP + Nicotinamide ribonucleotide <-> PPi + NAD in the cytosol. ATP:nicotinamide-nucleotide adenylyltransferase (EC 2.7.7.18), encoded by CP048627_1_1833.
- H+ + PRPP + Quinolinate -> PPi + CO2 + Nicotinate ribonucleotide in the cytosol. Nicotinate-nucleotide:pyrophosphate phosphoribosyltransferase (carboxylating) (EC 2.4.2.19), encoded by CP048627_1_2401.
- ATP + Nicotinate ribonucleotide <-> PPi + Deamido-NAD in the cytosol. ATP:nicotinamide-nucleotide adenylyltransferase (EC 2.7.7.18), encoded by CP048627_1_1833.
- NH3 + ATP + Deamido-NAD -> PPi + 2 H+ + NAD + AMP in the cytosol. deamido-NAD+:ammonia ligase (AMP-forming) (EC 6.3.5.1), no gene assigned.
- H2O + ATP + Deamido-NAD + L-Glutamine -> PPi + 2 H+ + NAD + AMP + L-Glutamate in the cytosol. Deamido-NAD+:L-glutamine amido-ligase (AMP-forming) (EC 6.3.5.1), no gene assigned.